Shewanella_amazonensis_SB2B_SEED_model (yw595/SEED): Purine conversions
Organism: Shewanella amazonensis SB2B
26 reactions and 16 genes.

reaction | equation | compartment | EC | gene rule | PMID
ATP:AMP phosphotransferase | ATP + AMP ⇌ 2 ADP | cytosol | 2.7.4.3 | peg.1242 | -
2'-Deoxyguanosine 5'-monophosphate phosphohydrolase | H2O + dGMP → Phosphate + H+ + Deoxyguanosine | cytosol | 3.1.3.5 | (peg.1900) or (peg.2220) | -
dGTP triphosphohydrolase | H2O + dGTP ⇌ H+ + Deoxyguanosine + Triphosphate | cytosol | 3.1.5.1 | peg.1603 | -
ATP:AMP phosphotransferase | ATP + dAMP ⇌ ADP + dADP | cytosol | 2.7.4.3 | peg.1242 | -
2'-Deoxyadenosine 5'-monophosphate phosphohydrolase | H2O + dAMP → Phosphate + H+ + Deoxyadenosine | cytosol | 3.1.3.5 | (peg.1900) or (peg.2220) | -
Deoxyadenosine aminohydrolase | H2O + H+ + Deoxyadenosine → NH3 + Deoxyinosine | cytosol | 3.5.4.4 | peg.79 | -
Deoxyinosine:orthophosphate ribosyltransferase | Phosphate + H+ + Deoxyinosine ⇌ HYXN + deoxyribose-1-phosphate | cytosol | 2.4.2.4 | peg.916 | -
inosine:orthophosphate ribosyltransferase | Phosphate + H+ + Inosine ⇌ HYXN + Ribose 1-phosphate | cytosol | 2.4.2.15 | peg.916 | -
IMP:pyrophosphate phosphoribosyltransferase | PRPP + HYXN → PPi + IMP | cytosol | 2.4.2.8 | (peg.2741) or (peg.723) | -
ATP:inosine 5'-phosphotransferase | ATP + Inosine ⇌ ADP + IMP | cytosol | 2.7.1.73 | peg.1244 | -
IMP:NAD+ oxidoreductase | H2O + NAD + IMP ⇌ NADH + H+ + XMP | cytosol | 1.1.1.205 | (peg.2209) or (peg.2743) | -
Xanthosine-5'-phosphate:L-glutamine amido-ligase (AMP-forming) | H2O + ATP + L-Glutamine + XMP → PPi + AMP + L-Glutamate + H+ + GMP | cytosol | 6.3.5.2 | peg.2208 | -
Guanosine 5'-monophosphate phosphohydrolase | H2O + GMP → Phosphate + H+ + Guanosine | cytosol | 3.1.3.5 | (peg.1900) or (peg.2220) | -
ATP:inosine 5'-phosphotransferase | ATP + Guanosine ⇌ ADP + GMP | cytosol | 2.7.1.73 | peg.1244 | -
guanosine:orthophosphate ribosyltransferase | Phosphate + H+ + Guanosine ⇌ Guanine + Ribose 1-phosphate | cytosol | 2.4.2.15 | peg.916 | -
GMP:pyrophosphate phosphoribosyltransferase | PRPP + Guanine → PPi + GMP | cytosol | 2.4.2.7 | (peg.2741) or (peg.723) | -
Xanthosine:orthophosphate ribosyltransferase | Phosphate + H+ + Xanthosine ⇌ XAN + Ribose 1-phosphate | cytosol | 2.4.2.-, 2.4.2.1 | peg.916 | -
Adenosine:orthophosphate ribosyltransferase | Phosphate + H+ + Adenosine ⇌ Adenine + Ribose 1-phosphate | cytosol | 2.4.2.1 | peg.916 | -
AMP:pyrophosphate phosphoribosyltransferase | PRPP + Adenine → PPi + AMP | cytosol | 2.4.2.8 | peg.1236 | -
Xanthosine 5'-phosphate phosphohydrolase | H2O + XMP → Phosphate + H+ + Xanthosine | cytosol | 3.1.3.5 | (peg.1900) or (peg.2220) | -
IMP:L-aspartate ligase (GDP-forming) | GTP + L-Aspartate + IMP → Phosphate + GDP + 2 H+ + Adenylosuccinate | cytosol | 6.3.4.4 | peg.2886 | -
N6-(1,2-Dicarboxyethyl)AMP AMP-lyase | Adenylosuccinate ⇌ AMP + Fumarate | cytosol | 4.3.2.2 | peg.1938 | -
Inosine 5'-monophosphate phosphohydrolase | H2O + IMP → Phosphate + H+ + Inosine | cytosol | 3.1.3.5 | (peg.1900) or (peg.2220) | -
Adenosine 5'-monophosphate phosphohydrolase | H2O + AMP → Phosphate + H+ + Adenosine | cytosol | 3.1.3.5 | (peg.1900) or (peg.2220) | -
Adenosine aminohydrolase | H2O + H+ + Adenosine → NH3 + Inosine | cytosol | 3.5.4.4 | peg.79 | -
ATP:nucleoside-diphosphate phosphatransferase | ATP + GDP ⇌ ADP + GTP | cytosol | 2.7.4.6 | peg.1228 | -